One subsystem of blankName (saracardoso/Metabolic_Models), a genome-scale metabolic model of Homo sapiens: 94 reactions and 109 genes.

reaction | equation | compartment | EC | gene rule | PMID
MAR00448 | ATP + glycerol -> ADP + H+ + sn-glycerol-3-phosphate | mitochondria | 2.7.1.30 | GK5 or GK2 or GK or GK3 | 6316940
MAR00579 | sn-glycerol-3-phosphate + acyl-CoA pool -> CoA + 1-acylglycerol-3P pool | mitochondria | 2.3.1.15 | GPAM or GPAT3 or GPAT4 or GPAT2 | 12573444, 17170135, 17389595
MAR00580 | 1-acylglycerol-3P pool + acyl-CoA pool -> CoA + phosphatidate-CL pool | mitochondria | 2.3.1.51 | ABHD5 or AGPAT4 or MBOAT2 or AGPAT5 or AGPAT3 or AGPAT2 or MBOAT1 or LCLAT1 or AGPAT1 | 16620771
MAR00581 | CTP + H+ + phosphatidate-CL pool -> CDP-diacylglycerol-CL pool + PPi | mitochondria | 2.7.7.41 | CDS2 or CDS1 | 1330695, 9115637
MAR00582 | CDP-diacylglycerol-CL pool + sn-glycerol-3-phosphate -> CMP + H+ + PGP-CL pool | mitochondria | 2.7.8.5 | PGS1 | 10799718, 12531542, 566612
MAR00584 | H2O + PGP-CL pool -> PG-CL pool + Pi | mitochondria | 3.1.3.27 | - | 10799718, 12531542, 566612
MAR00586 | CDP-diacylglycerol-CL pool + PG-CL pool -> CL pool + CMP + H+ | mitochondria | 2.7.8.- | CRLS1 | 10799718, 12531542, 1550861, 566612, 7833797
MAR00481 | DHAP + H+ + NADH -> NAD+ + sn-glycerol-3-phosphate | peroxisome | 1.1.1.8 | GPD1L or GPD1 | 17045662, 7772607 Closed in the default model.
MAR00589 | 1-acylglycerol-3P pool + acyl-CoA pool -> CoA + phosphatidate-LD-PC pool | cytosol | 2.3.1.51 | ABHD5 or AGPAT4 or MBOAT2 or AGPAT5 or AGPAT3 or AGPAT2 or MBOAT1 or LCLAT1 or AGPAT1 | 16620771 Closed in the default model.
MAR00597 | H2O + phosphatidate-LD-PC pool -> 1,2-diacylglycerol-LD-PC pool + Pi | cytosol | 3.1.3.4 | PLPP1 or LPIN2 or PLPPR2 or PLPPR4 or PLPPR3 or LPIN3 or LPIN1 or PLPP2 or PLPP5 or PLPP3 or PLPP4 | 8403799, 9370313 Closed in the default model.
MAR00625 | 1,2-diacylglycerol-LD-PC pool + CDP-choline -> CMP + H+ + PC-LD pool | cytosol | 2.7.8.2 | CHPT1 or CEPT1 | 3029085, 6295501 Closed in the default model.
MAR00623 | PC-LD pool + serine -> choline + PS-LD pool | cytosol | 2.7.8.29 | PTDSS1 | 10718344, 10600531
MAR00636 | ATP + choline -> ADP + H+ + phosphocholine | cytosol | 2.7.1.32 | CHKB or CHKA | 11964179, 1618328, 199433, 9370318
MAR00638 | CTP + H+ + phosphocholine -> CDP-choline + PPi | cytosol | 2.7.7.15 | PCYT1B or PCYT1A | 10480912, 2557076, 8385107, 9593753
MAR00468 | 1,2-diacylglycerol-bile-PC pool + CDP-choline -> bile-PC pool + CMP + H+ | cytosol | 2.7.8.2 | CHPT1 or CEPT1 | 3029085, 6295501 Closed in the default model.
MAR08424 | H2O + phosphocholine -> choline + Pi | cytosol | 3.1.3.75 | PHOSPHO1 | - Closed in the default model.
MAR00640 | acetyl-CoA + choline -> acetylcholine + CoA | cytosol | 2.3.1.6 | CHAT | - Closed in the default model.
MAR00641 | acetylcholine + H2O -> acetate + choline + H+ | cytosol | 3.1.1.7, 3.1.1.8 | ACHE or BCHE | - Closed in the default model.
MAR00627 | H+ + PS-LD pool -> CO2 + PE-LD pool | cytosol | 4.1.1.65 | PISD | -
MAR00622 | PE-LD pool + serine -> ethanolamine + PS-LD pool | cytosol | 2.7.8.29 | PTDSS2 | 15052332
MAR00647 | ethanolamine -> acetaldehyde + H+ + NH3 | cytosol | 4.3.1.7 | - | - Closed in the default model.
MAR00648 | ATP + ethanolamine -> ADP + ethanolamine-phosphate + H+ | cytosol | 2.7.1.82 | CHKB or CHKA or ETNK1 or ETNK2 | 216713, 9370318 Closed in the default model.
MAR00649 | ethanolamine-phosphate + H2O -> ethanolamine + Pi | cytosol | 3.1.3.75 | PHOSPHO1 | 14983068 Closed in the default model.
MAR00651 | CTP + ethanolamine-phosphate + H+ -> CDP-ethanolamine + PPi | cytosol | 2.7.7.14 | PCYT2 | 8385107
MAR00614 | 1,2-diacylglycerol-LD-PE pool + CDP-ethanolamine -> CMP + H+ + PE-LD pool | cytosol | 2.7.8.1 | CEPT1 or SELENOI | 17132865 Closed in the default model.
MAR00642 | H2O + PE-LD pool -> ethanolamine + H+ + phosphatidate-LD-PE pool | cytosol | 3.1.4.4 | PLD1 or PLD3 or PLD2 or PLD4 | 1869526 Closed in the default model.
MAR00598 | H2O + phosphatidate-LD-PE pool -> 1,2-diacylglycerol-LD-PE pool + Pi | cytosol | 3.1.3.4 | PLPP1 or LPIN2 or PLPPR2 or PLPPR4 or PLPPR3 or LPIN3 or LPIN1 or PLPP2 or PLPP5 or PLPP3 or PLPP4 | 8403799, 9370313
MAR00643 | H2O + PE-LD pool -> 1-acyl-PE pool + H+ + fatty acid pool | cytosol | 3.1.1.4 | PLA2G10 or PLA2G3 or PLA2G4C or PLA2G4A or PLA2G2D or PLA2G12A or PLA2G5 or PLA2G12B or PLA2G2F or PLA2G4D or PLB1 or PLA2G4F or JMJD7-PLA2G4B or PLA2G1B or PLAAT3 or PLA2G6 or PLA2G2C or PLA2G4E or PLA2G2A or PLA2G2E or PLA2G4B | -
MAR00644 | 1-acyl-PE pool + acyl-CoA pool -> CoA + PE-LD pool | cytosol | 2.3.1.23 | LPCAT2 or LPCAT3 or LPCAT1 or LPCAT4 | - Closed in the default model.
MAR00653 | PE-LD pool + SAM -> H+ + PE-NME-LD pool + SAH | cytosol | 2.1.1.17 | PEMT | -
MAR00654 | PE-NME-LD pool + SAM -> H+ + PPE-NME2-LD pool + SAH | cytosol | 2.1.1.17 | PEMT | 12431977
MAR00657 | PPE-NME2-LD pool + SAM -> H+ + PC-LD pool + SAH | cytosol | 2.1.1.17 | PEMT | 12431977
MAR00629 | H2O + PC-LD pool -> choline + H+ + phosphatidate-LD-PC pool | cytosol | 3.1.4.4 | PLD1 or PLD3 or PLD2 or PLD4 or PLD6 | 10425394, 10818442, 1869526 Closed in the default model.
MAR00630 | H2O + PC-LD pool -> 2-lysolecithin pool + H+ + fatty acid pool | cytosol | 3.1.1.4 | PLA2G10 or PLA2G3 or PLA2G4C or PLA2G4A or PLA2G2D or PLA2G12A or PLA2G5 or PLA2G12B or PLA2G2F or PLA2G4D or PLB1 or PLA2G4F or JMJD7-PLA2G4B or PLA2G1B or PLAAT3 or PLA2G6 or PLA2G2C or PLA2G4E or PLA2G2A or PLA2G2E or PLA2G4B | 11275266, 14744027, 7356635 Closed in the default model.
MAR00632 | 2-lysolecithin pool + acyl-CoA pool -> CoA + PC-LD pool | cytosol | 2.3.1.23 | LPCAT2 or LPCAT3 or LPCAT1 or LPCAT4 | -
MAR00634 | cholesterol + PC-LD pool -> 2-lysolecithin pool + cholesterol-ester pool | cytosol | 2.3.1.43 | LCAT | 4335615, 4340992, 9829992
MAR00633 | 2-lysolecithin pool + H2O -> H+ + sn-glycerol-3-PC + fatty acid pool | cytosol | 3.1.1.5 | LYPLA2 or PNPLA6 or PLA2G15 or LGALS13 or CLC or PLA2G4A or LYPLA1 or PNPLA7 or PNPLA8 or PLB1 or ASPG or CLCF1 | - Closed in the default model.
MAR00635 | H2O + sn-glycerol-3-PC -> choline + H+ + sn-glycerol-3-phosphate | cytosol | 3.1.4.2 | GPCPD1 | -
MAR00483 | sn-glycerol-3-phosphate [cytosol] + ubiquinone [mitochondria] -> DHAP [cytosol] + ubiquinol [mitochondria] | several | 1.1.5.3 | GPD2 | 11955283, 2115809, 2923620, 3338458, 340460, 8401296, 8549872, 8579375, 9171333, 9244403, 9559543
MAR00478 | DHAP + H+ + NADPH -> NADP+ + sn-glycerol-3-phosphate | cytosol | 1.1.1.94 | GPD1 | 16460752 Closed in the default model.
MAR00482 | FAD + sn-glycerol-3-phosphate -> DHAP + FADH2 | cytosol | 1.1.5.3 | GPD2 | -
MAR00479 | DHAP + H+ + NADH -> NAD+ + sn-glycerol-3-phosphate | cytosol | 1.1.1.8 | GPD1L or GPD1 | 17045662, 7772607 Closed in the default model.
Phosphatidyl-CMP: Glycerophosphate Phosphatidyltransferase | sn-glycerol-3-phosphate + CDP-diacylglycerol-CL pool -> CMP + H+ + PGP-CL pool | cytosol | 2.7.8.11 | PGS1 | 10799718
Phosphatidylglycerol Phosphate Phosphatase (Homo Sapiens) | H2O + PGP-CL pool -> Pi + PG-CL pool | cytosol | 3.1.3.27 | PTPMT1 | 10799718
Cardiolipin Synthase (Homo Sapiens) | PG-CL pool + CDP-diacylglycerol-CL pool -> CL pool + CMP + H+ | cytosol | 2.3.1.21 | CRLS1 | 10799718
MAR09805 | H2O + sn-glycerol-3-PC -> glycerol + H+ + phosphocholine | cytosol | 3.1.4.38 | ENPP6 | - Closed in the default model.
MAR00450 | ATP + glycerol -> ADP + H+ + sn-glycerol-3-phosphate | cytosol | 2.7.1.30 | GK5 or GK2 or GK or GK3 | 15845384, 6316940
Glycerophosphocholine Phosphodiesterase | H2O + sn-glycerol-3-PC -> choline + H+ + Glycerol 2-Phosphate | cytosol | 3.1.4.2 | GPCPD1 | 182119, 3829393
MAR07597 | alkyl-glycerone-3-phosphate + 2 H+ + NADPH + fatty acid pool -> 2-acyl-1-alkyl-sn-glycero-3-phosphate + H2O + NADP+ | cytosol | - | - | - Closed in the default model.
MAR00645 | 1-acyl-PE pool + H2O -> H+ + sn-glycerol-3-PE + fatty acid pool | cytosol | 3.1.1.5 | LYPLA2 or PNPLA6 or PLA2G15 or LGALS13 or CLC or PLA2G4A or LYPLA1 or PNPLA7 or PNPLA8 or PLB1 or ASPG or CLCF1 | -
MAR00646 | H2O + sn-glycerol-3-PE -> ethanolamine + H+ + sn-glycerol-3-phosphate | cytosol | 3.1.4.2 | GPCPD1 | -
MAR00615 | 1,2-diacylglycerol-LD-PS pool + CDP-ethanolamine -> CMP + H+ + PE-PS-LD pool | cytosol | 2.7.8.1 | CEPT1 or SELENOI | 17132865
MAR00616 | CO2 + PE-PS-LD pool -> H+ + PS-LD pool | cytosol | 4.1.1.65 | PISD | 15052332, 6859873, 9211308
MAR00660 | H2O + PS-LD pool -> H+ + phosphatidate-LD-PS pool + serine | cytosol | 3.1.4.4 | PLD1 or PLD3 or PLD2 or PLD4 | 11182251 Closed in the default model.
MAR00599 | H2O + phosphatidate-LD-PS pool -> 1,2-diacylglycerol-LD-PS pool + Pi | cytosol | 3.1.3.4 | PLPP1 or LPIN2 or PLPPR2 or PLPPR4 or PLPPR3 or LPIN3 or LPIN1 or PLPP2 or PLPP5 or PLPP3 or PLPP4 | 8403799, 9370313
MAR04627 | ethanolamine-phosphate + SAM -> H+ + N-methylethanolamine-phosphate + SAH | cytosol | 2.1.1.103 | CYP27A1 | 2403362 Closed in the default model.
MAR04838 | N-methylethanolamine-phosphate + SAM -> 2 H+ + phosphodimethylethanolamine + SAH | cytosol | 2.1.1.103 | CYP27A1 | 2403362 Closed in the default model.
MAR04839 | phosphodimethylethanolamine + SAM -> phosphocholine + SAH | cytosol | 2.1.1.103 | CYP27A1 | 2403362 Closed in the default model.
MAR00590 | 1-acylglycerol-3P pool + acyl-CoA pool -> CoA + phosphatidate-LD-PE pool | cytosol | 2.3.1.51 | ABHD5 or AGPAT4 or MBOAT2 or AGPAT5 or AGPAT3 or AGPAT2 or MBOAT1 or LCLAT1 or AGPAT1 | 16620771 Closed in the default model.
MAR00591 | 1-acylglycerol-3P pool + acyl-CoA pool -> CoA + phosphatidate-LD-PS pool | cytosol | 2.3.1.51 | ABHD5 or AGPAT4 or MBOAT2 or AGPAT5 or AGPAT3 or AGPAT2 or MBOAT1 or LCLAT1 or AGPAT1 | 16620771
MAR00592 | 1-acylglycerol-3P pool + acyl-CoA pool -> CoA + phosphatidate-LD-PI pool | cytosol | 2.3.1.51 | ABHD5 or AGPAT4 or MBOAT2 or AGPAT5 or AGPAT3 or AGPAT2 or MBOAT1 or LCLAT1 or AGPAT1 | 16620771 Closed in the default model.
MAR00600 | H2O + phosphatidate-LD-PI pool -> 1,2-diacylglycerol-LD-PI pool + Pi | cytosol | 3.1.3.4 | PLPP1 or LPIN2 or PLPPR2 or PLPPR4 or PLPPR3 or LPIN3 or LPIN1 or PLPP2 or PLPP5 or PLPP3 or PLPP4 | 8403799, 9370313 Closed in the default model.
MAR00607 | CDP-diacylglycerol-LD-PI pool + PPi <-> CTP + H+ + phosphatidate-LD-PI pool | cytosol | 2.7.7.41 | CDS2 or CDS1 | 1330695, 9370329
Phosphatidate Cytidylyltransferase | CTP + H+ + phosphatidate-LD-PI pool -> CDP-diacylglycerol-LD-PI pool + PPi | cytosol | 2.7.7.41 | CDS2 or CDS1 | - Closed in the default model.
MAR00610 | CDP-diacylglycerol-LD-PI pool + inositol -> CMP + H+ + PI pool | cytosol | 2.7.8.11 | CDIPT | 9370331
MAR00593 | 1-acylglycerol-3P pool + acyl-CoA pool -> CoA + phosphatidate-LD-SM pool | cytosol | 2.3.1.51 | ABHD5 or AGPAT4 or MBOAT2 or AGPAT5 or AGPAT3 or AGPAT2 or MBOAT1 or LCLAT1 or AGPAT1 | 16620771
MAR00601 | H2O + phosphatidate-LD-SM pool -> 1,2-diacylglycerol-LD-SM pool + Pi | cytosol | 3.1.3.4 | PLPP1 or LPIN2 or PLPPR2 or PLPPR4 or PLPPR3 or LPIN3 or LPIN1 or PLPP2 or PLPP5 or PLPP3 or PLPP4 | 8403799, 9370313
MAR00594 | 1-acylglycerol-3P-bile-PC pool + acyl-CoA-bile-PC pool -> CoA + phosphatidate-bile-PC pool | cytosol | 2.3.1.51 | ABHD5 or AGPAT4 or MBOAT2 or AGPAT5 or AGPAT3 or AGPAT2 or MBOAT1 or LCLAT1 or AGPAT1 | 16620771 Closed in the default model.
MAR00602 | H2O + phosphatidate-bile-PC pool -> 1,2-diacylglycerol-bile-PC pool + Pi | cytosol | 3.1.3.4 | PLPP1 or LPIN2 or PLPPR2 or PLPPR4 or PLPPR3 or LPIN3 or LPIN1 or PLPP2 or PLPP5 or PLPP3 or PLPP4 | 15258914, 17463059 Closed in the default model.
MAR00613 | CDP-diacylglycerol-LD-PI pool + inositol -> CMP + H+ + PI pool | endoplasmic reticulum | 2.7.8.11 | CDIPT | 9370331
MAR07591 | NADP+ + 1-acylglycerol-3P pool <-> acylglycerone-phosphate + H+ + NADPH | cytosol | 1.1.1.2 | AKR1A1 | 7669785
MAR07594 | acylglycerone-phosphate + Hydroxy Alkyl Chain -> alkyl-glycerone-3-phosphate + H+ + fatty acid pool | peroxisome | 2.5.1.26 | AGPS | -
MAR07612 | 2-acetyl-1-alkyl-sn-glycero-3-phosphocholine + H2O -> 1-organyl-2-lyso-sn-glycero-3-phosphocholine + acetate + H+ | extracellular | 3.1.1.47 | PLA2G7 | - Closed in the default model.
MAR07755 | ATP + glycerone -> ADP + DHAP + H+ | extracellular | 2.7.1.29 | TKFC | - Closed in the default model.
MAR08362 | acetylcholine + CoA -> acetyl-CoA + choline | nucleus | 2.3.1.6 | CHAT | - Closed in the default model.
MAR08421 | acetylcholine + H2O -> acetate + choline + H+ | extracellular | 3.1.1.7, 3.1.1.8 | ACHE or BCHE | - Closed in the default model.
MAR08519 | 2-acetyl-1-alkyl-sn-glycero-3-phosphocholine + H2O -> 1-alkyl-2-lysoglycerol-3-phosphocholine + acetate + H+ | extracellular | 3.1.1.47 | PLA2G7 | - Closed in the default model.
MAR08522 | 1-radyl-2-acyl-sn-glycero-3-phosphocholine + H2O -> 1-alkyl-2-lysoglycerol-3-phosphocholine + H+ + fatty acid pool | cytosol | - | - | - Closed in the default model.
MAR08521 | 1-alkyl-2-lysoglycerol-3-phosphocholine + acetyl-CoA -> 2-acetyl-1-alkyl-sn-glycero-3-phosphocholine + CoA | cytosol | - | LPCAT2 or LPCAT1 or LPCAT4 | - Closed in the default model.
MAR07611 | 2-acetyl-1-alkyl-sn-glycero-3-phosphocholine + H2O -> 1-organyl-2-lyso-sn-glycero-3-phosphocholine + acetate + H+ | cytosol | 3.1.1.47 | PAFAH1B1 or PAFAH1B3 or PAFAH2 or ASPG or PAFAH1B2 | - Closed in the default model.
MAR07613 | 1-organyl-2-lyso-sn-glycero-3-phosphocholine + acetyl-CoA -> 2-acetyl-1-alkyl-sn-glycero-3-phosphocholine + CoA | cytosol | 2.3.1.67 | LPCAT2 or LPCAT1 | - Closed in the default model.
MAR08518 | 2-acetyl-1-alkyl-sn-glycero-3-phosphocholine + H2O -> 1-alkyl-2-lysoglycerol-3-phosphocholine + acetate + H+ | cytosol | 3.1.1.47 | PAFAH1B1 or PAFAH1B3 or PAFAH2 or ASPG or PAFAH1B2 | - Closed in the default model.
RE3378C | 1-alkyl-2-lysoglycerol-3-phosphocholine + H2O -> choline + H+ + 1-Alkyl-Sn-Glycerol 3-Phosphate | cytosol | 1.14.14.1 | - | - Closed in the default model.
RE3039C | acetyl-CoA + 1-Alkyl-Sn-Glycerol 3-Phosphate <-> CoA + 1-Alkyl-2-Acetyl-Sn-Glycerol 3-Phosphate | cytosol | - | - | -
Alkylacetylglycerophosphatase | H2O + 1-Alkyl-2-Acetyl-Sn-Glycerol 3-Phosphate <-> 1-alkyl-2-acetyl-sn-glycerol + Pi | cytosol | 3.1.3.59 | - | 8786821
MAR08523 | H2O + PC-LD pool -> choline + H+ + phosphatidate-LD-PC pool | Golgi apparatus | 3.1.4.4 | PLD1 or PLD3 or PLD2 or PLD4 | - Closed in the default model.
Phosphatidate Cytidylyltransferase | CTP + H+ + phosphatidate-LD-PI pool -> PPi + CDP-diacylglycerol-LD-PI pool | mitochondria | 2.7.7.41 | CDS2 or CDS1 | - Closed in the default model.
Diacylglycerol Phosphate Kinase (Homo Sapiens) | 1,2-diacylglycerol-LD-TAG pool + ATP -> ADP + H+ + phosphatidate-LD-TAG pool | nucleus | 2.7.1.107 | DGKZ or DGKI | - Closed in the default model.
Phosphatidylethanolamine N-Methyltransferase | PE-LD pool + 3 SAM -> 3 H+ + PC-LD pool + 3 SAH | endoplasmic reticulum | 2.1.1.17 | PEMT | 9989271
MAR08525 | H2O + PC-LD pool -> choline + H+ + phosphatidate-LD-PC pool | endoplasmic reticulum | 3.1.4.4 | PLD1 or PLD3 or PLD2 or PLD4 | - Closed in the default model.
Phosphatidylserine Decarboxylase | H+ + PS-LD pool -> CO2 + PE-LD pool | mitochondria | 4.1.1.65 | PISD | 15052331, 9370338
Phosphatidylethanolamine N-Methyltransferase | PE-LD pool + 3 SAM -> 3 H+ + 3 SAH + PC-LD pool | mitochondria | 2.1.1.17 | PEMT | 9989271
Choline Phosphatase | H2O + PC-LD pool -> choline + H+ + phosphatidate-LD-PC pool | mitochondria | 3.1.4.4 | PLD1 | 11481335, 8530346 Closed in the default model.
Alcohol Dehydrogenase (NADP+) | alkyl-glycerone-3-phosphate + H+ + NADPH -> NADP+ + 1-Alkyl-Sn-Glycerol 3-Phosphate | cytosol | 1.1.1.2 | AKR1A1 | 3615425

Genes: GK5, GK2, GK, GK3, CHPT1, CEPT1, GPD1, GPD1L, GPD2, GPAM, GPAT3, GPAT4, GPAT2, ABHD5, AGPAT4, MBOAT2, AGPAT5, AGPAT3, AGPAT2, MBOAT1, LCLAT1, AGPAT1, CDS2, CDS1, PGS1, CRLS1, PLPP1, LPIN2, PLPPR2, PLPPR4, PLPPR3, LPIN3, LPIN1, PLPP2, PLPP5, PLPP3, PLPP4, CDIPT, SELENOI, PISD, PTDSS2, PTDSS1, PLD1, PLD3, PLD2, PLD4, PLD6, PLA2G10, PLA2G3, PLA2G4C, PLA2G4A, PLA2G2D, PLA2G12A, PLA2G5, PLA2G12B, PLA2G2F, PLA2G4D, PLB1, PLA2G4F, JMJD7-PLA2G4B, PLA2G1B, PLAAT3, PLA2G6, PLA2G2C, PLA2G4E, PLA2G2A, PLA2G2E, PLA2G4B, LPCAT2, LPCAT3, LPCAT1, LPCAT4, LYPLA2, PNPLA6, PLA2G15, LGALS13, CLC, LYPLA1, PNPLA7, PNPLA8, ASPG, CLCF1, LCAT, GPCPD1, CHKB, CHKA, PCYT1B, PCYT1A, CHAT, ACHE, BCHE, ETNK1, ETNK2, PHOSPHO1, PCYT2, PEMT, CYP27A1, AKR1A1, AGPS, PAFAH1B1, PAFAH1B3, PAFAH2, PAFAH1B2, PLA2G7, TKFC, ENPP6, DGKZ, DGKI, PTPMT1

Subsystem: Glycerophospholipid metabolism